akk_GCF_018847155.1 (Zhangjyfree/fast-mic-manuscript): L-isoleucine biosynthesis III
Organism: an organism or community that the file does not name
22 reactions and 6 genes.

- H+ + Methyloxaloacetate → CO2 + 2-Oxobutyrate in the cytosol. methyloxaloacetate carboxy-lyase (2-oxobutanoate-forming) (EC 4.1.1.112), encoded by NZ_CP072024_1_2211 or NZ_CP072024_1_270. KEGG R00995; MetaNetX MNXR106780.
- 2-Hydroxyethyl-ThPP + 2-Oxobutyrate ⇌ TPP + 2-Aceto-2-hydroxybutanoate in the cytosol. (S)-2-Aceto-2-hydroxybutanoate pyruvate-lyase (carboxylating) (EC 2.2.1.6), encoded by NZ_CP072024_1_1835.
- H+ + Pyruvate + TPP → CO2 + 2-Hydroxyethyl-ThPP in the cytosol. pyruvate:thiamin diphosphate acetaldehydetransferase (decarboxylating) (EC 2.2.1.6), encoded by NZ_CP072024_1_1835 and NZ_CP072024_1_845. KEGG R00014; MetaNetX MNXR102428.
- ALCTT + TPP ⇌ Pyruvate + 2-Hydroxyethyl-ThPP in the cytosol. 2-Acetolactate pyruvate-lyase (carboxylating) (EC 2.2.1.6), encoded by NZ_CP072024_1_1835. KEGG R03050; MetaNetX MNXR107912.
- H+ + 2 Pyruvate → CO2 + ALCTT in the cytosol. pyruvate:pyruvate acetaldehydetransferase (decarboxylating) (EC 2.2.1.6), encoded by NZ_CP072024_1_1835. KEGG R00006; MetaNetX MNXR106335.
- H+ + ALCTT + NADPH → NADP + 2,3-Dihydroxy-isovalerate in the cytosol. 2,3-Dihydroxy-3-methylbutanoate:NADP+ oxidoreductase (isomerizing) (EC 1.1.1.86), encoded by NZ_CP072024_1_540. KEGG R03051; MetaNetX MNXR107913.
- 2,3-Dihydroxy-isovalerate → H2O + 3-Methyl-2-oxobutanoate in the cytosol. 2,3-Dihydroxy-3-methylbutanoate hydro-lyase (EC 4.2.1.9), encoded by NZ_CP072024_1_615. KEGG R01209; MetaNetX MNXR106867.
- 2-Oxoglutarate + L-Valine ⇌ L-Glutamate + 3-Methyl-2-oxobutanoate in the cytosol. L-Valine:2-oxoglutarate aminotransferase (EC 2.6.1.42), no gene assigned. KEGG R01214; MetaNetX MNXR96230.
- 2-Oxoglutarate + L-Leucine ⇌ L-Glutamate + 4MOP in the cytosol. L-Leucine:2-oxoglutarate aminotransferase (EC 2.6.1.42), no gene assigned. KEGG R01090; MetaNetX MNXR96229.
- 2-Oxoglutarate + L-Isoleucine ⇌ L-Glutamate + 3MOP in the cytosol. L-Isoleucine:2-oxoglutarate aminotransferase (EC 2.6.1.42), no gene assigned. KEGG R02199; MetaNetX MNXR96228.
- NADP + 2,3-Dihydroxy-isovalerate ⇌ H+ + NADPH + 2-Oxo-3-hydroxyisovalerate in the cytosol. (R)-2,3-Dihydroxy-3-methylbutanoate:NADP+ oxidoreductase (isomerizing) (EC 1.1.1.86), encoded by NZ_CP072024_1_540.
- (2S)-2-hydroxy-2-methyl-3-oxobutanoate ⇌ 2-Oxo-3-hydroxyisovalerate in the cytosol. (S)-2-Acetolactate methylmutase (EC 1.1.1.86), encoded by NZ_CP072024_1_540.
- H+ + Pyruvate + 2-Oxobutyrate → CO2 + 2-Aceto-2-hydroxybutanoate in the cytosol. pyruvate:2-oxobutanoate acetaldehydetransferase (decarboxylating) (EC 2.2.1.6), encoded by NZ_CP072024_1_1835.
- 2-Aceto-2-hydroxybutanoate ⇌ (R)-3-Hydroxy-3-methyl-2-oxopentanoate in the cytosol. (S)-2-Aceto-2-hydroxybutanoate:NADP+ oxidoreductase (isomerizing) (EC 1.1.1.86), encoded by NZ_CP072024_1_540.
- NADP + 2,3-Dihydroxy-3-methylvalerate ⇌ H+ + NADPH + (R)-3-Hydroxy-3-methyl-2-oxopentanoate in the cytosol. (R)-2,3-Dihydroxy-3-methylpentanoate:NADP+ oxidoreductase (isomerizing) (EC 1.1.1.86), encoded by NZ_CP072024_1_540.
- H+ + NADPH + 2-Aceto-2-hydroxybutanoate ⇌ NADP + 2,3-Dihydroxy-3-methylvalerate in the cytosol. ketol-acid reductoisomerase (2-Acetolactate) (EC 1.1.1.86), encoded by NZ_CP072024_1_540.
- 2,3-Dihydroxy-3-methylvalerate → H2O + 3MOP in the cytosol. (R)-2,3-Dihydroxy-3-methylpentanoate hydro-lyase (EC 4.2.1.9), encoded by NZ_CP072024_1_615.
- 2,3-Dihydroxy-3-methylvalerate → H2O + (R)-2-Oxo-3-methylpentanoate in the cytosol. dihydroxy-acid dehydratase (2,3-dihydroxy-3-methylpentanoate) (EC 4.2.1.9), encoded by NZ_CP072024_1_615.
- H+ + 2 Pyruvate → CO2 + (2S)-2-hydroxy-2-methyl-3-oxobutanoate in the cytosol. pyruvate:pyruvate acetaldehydetransferase (decarboxylating) (EC 2.2.1.6), encoded by NZ_CP072024_1_1835.
- NADP + (2R)-2,3-dihydroxy-3-methylbutanoate ⇌ H+ + NADPH + (2S)-2-hydroxy-2-methyl-3-oxobutanoate in the cytosol. (R)-2,3-Dihydroxy-3-methylbutanoate:NADP+ oxidoreductase (isomerizing) (EC 1.1.1.86), encoded by NZ_CP072024_1_540.
- TPP + (2S)-2-hydroxy-2-methyl-3-oxobutanoate ⇌ Pyruvate + 2-Hydroxyethyl-ThPP in the cytosol. (S)-2-Acetolactate pyruvate-lyase (carboxylating) (EC 2.2.1.6), encoded by NZ_CP072024_1_1835.
- (2R)-2,3-dihydroxy-3-methylbutanoate → H2O + 3-Methyl-2-oxobutanoate in the cytosol. (R)-2,3-Dihydroxy-3-methylbutanoate hydro-lyase (EC 4.2.1.9), encoded by NZ_CP072024_1_615.